One subsystem of EMBL GEMs Micrococcus luteus NCTC 2665, a genome-scale metabolic model of Micrococcus luteus NCTC 2665: 77 reactions and 27 genes.
The model file names no subsystems; reactions are grouped by the subsystem or pathway that their identifiers have in BiGG, VMH, KEGG or MetaCyc, so a group may be only a fragment of its pathway.

1. 3-oxoacyl-[acyl-carrier-protein] reductase (n-C4:0), EC 1.1.1.100
   Acetoacetyl-ACP + H+ + NADPH ⇌ (3R)-3-Hydroxyacyl-[acyl-carrier protein] + NADP+  (cytosol)
   Genes: WP_010078857.1 or WP_010079168.1 or WP_012750876.1

2. 3-hydroxyacyl-[acyl-carrier-protein] dehydratase (n-C4:0), EC 4.2.1.58
   (3R)-3-Hydroxyacyl-[acyl-carrier protein] → But-2-enoyl-[acyl-carrier protein] + H2O  (cytosol)

3. Enoyl-[acyl-carrier-protein] reductase (NADH) (n-C4:0), EC 2.3.1.-
   But-2-enoyl-[acyl-carrier protein] + H+ + NADH → Butyryl-ACP (n-C4:0ACP) + NAD+  (cytosol)

4. 3-oxoacyl-[acyl-carrier-protein] synthase (n-C6:0), EC 2.3.1.86
   Butyryl-ACP (n-C4:0ACP) + H+ + Malonyl-[acyl-carrier protein] → 3-Oxohexanoyl-[acyl-carrier protein] + Acyl carrier protein + CO2  (cytosol)
   Genes: WP_010078907.1

5. 3-oxoacyl-[acyl-carrier-protein] reductase (n-C6:0), EC 2.3.1.86
   3-Oxohexanoyl-[acyl-carrier protein] + H+ + NADPH ⇌ (R)-3-Hydroxyhexanoyl-[acyl-carrier protein] + NADP+  (cytosol)
   Genes: WP_010078857.1 or WP_010079168.1 or WP_012750876.1

6. Acyl-[acyl-carrier-protein] synthetase (n-C14:0), EC 6.2.1.20
   Acyl carrier protein + ATP + Tetradecanoate (n-C14:0) → AMP + Myristoyl-ACP (n-C14:0ACP) + Diphosphate  (cytosol)
   Genes: WP_010079298.1

7. 3-oxoacyl-[acyl-carrier-protein] synthase (n-C16:0), EC 2.3.1.86
   H+ + Malonyl-[acyl-carrier protein] + Myristoyl-ACP (n-C14:0ACP) → 3-Oxohexadecanoyl-[acyl-carrier protein] + Acyl carrier protein + CO2  (cytosol)
   Genes: WP_010078907.1

8. 3-oxoacyl-[acyl-carrier-protein] reductase (n-C16:0), EC 2.3.1.86
   3-Oxohexadecanoyl-[acyl-carrier protein] + H+ + NADPH ⇌ R-3-hydroxypalmitoyl-[acyl-carrier protein] + NADP+  (cytosol)
   Genes: WP_010078857.1 or WP_010079168.1 or WP_012750876.1

9. 3-hydroxyacyl-[acyl-carrier-protein] dehydratase (n-C16:0), EC 4.2.1.59
   R-3-hydroxypalmitoyl-[acyl-carrier protein] → H2O + Trans-Hexadec-2-enoyl-[acyl-carrier protein]  (cytosol)

10. Enoyl-[acyl-carrier-protein] reductase (NADH) (n-C16:0), EC 1.3.1.9
   H+ + NADH + Trans-Hexadec-2-enoyl-[acyl-carrier protein] → NAD+ + Palmitoyl-ACP (n-C16:0ACP)  (cytosol)

11. 3-oxoacyl-[acyl-carrier-protein] synthase (n-C18:0), EC 2.3.1.41
   H+ + Malonyl-[acyl-carrier protein] + Palmitoyl-ACP (n-C16:0ACP) → 3-Oxooctadecanoyl-[acyl-carrier protein] + Acyl carrier protein + CO2  (cytosol)
   Genes: WP_010078907.1

12. 3-oxoacyl-[acyl-carrier-protein] reductase (n-C18:0), EC 1.1.1.100
   3-Oxooctadecanoyl-[acyl-carrier protein] + H+ + NADPH ⇌ (R)-3-Hydroxyoctadecanoyl-[acyl-carrier protein] + NADP+  (cytosol)
   Genes: WP_010078857.1 or WP_010079168.1 or WP_012750876.1

13. 3-hydroxyacyl-[acyl-carrier-protein] dehydratase (n-C18:0), EC 4.2.1.61
   (R)-3-Hydroxyoctadecanoyl-[acyl-carrier protein] → H2O + Trans-octadec-2-enoyl-[acyl-carrier protein]  (cytosol)

14. Enoyl-[acyl-carrier-protein] reductase (NADH) (n-C18:0), EC 1.3.1.9
   H+ + NADH + Trans-octadec-2-enoyl-[acyl-carrier protein] → NAD+ + Octadecanoyl-ACP (n-C18:0ACP)  (cytosol)

15. Acyl-[acyl-carrier-protein] synthetase  (n-C14:1), EC 6.2.1.20
   Acyl carrier protein + ATP + Tetradecenoate (n-C14:1) → AMP + Diphosphate + Cis-tetradec-7-enoyl-[acyl-carrier protein] (n-C14:1)  (cytosol)
   Genes: WP_010079298.1

16. 3-oxoacyl-[acyl-carrier-protein] synthase (n-C16:1), EC 2.3.1.41
   H+ + Malonyl-[acyl-carrier protein] + Cis-tetradec-7-enoyl-[acyl-carrier protein] (n-C14:1) → 3-oxo-cis-palm-9-eoyl-[acyl-carrier protein] + Acyl carrier protein + CO2  (cytosol)
   Genes: WP_010078907.1

17. 3-oxoacyl-[acyl-carrier-protein] reductase (n-C16:1), EC 1.1.1.100
   3-oxo-cis-palm-9-eoyl-[acyl-carrier protein] + H+ + NADPH → (R)-3-hydroxy-cis-palm-9-eoyl-[acyl-carrier protein] + NADP+  (cytosol)
   Genes: WP_010078857.1 or WP_010079168.1 or WP_012750876.1

18. 3-hydroxyacyl-[acyl-carrier-protein] dehydratase (n-C16:1), EC 4.2.1.61
   (R)-3-hydroxy-cis-palm-9-eoyl-[acyl-carrier protein] → H2O + Trans-3-cis-9-palmitoleoyl-[acyl-carrier protein]  (cytosol)

19. Enoyl-[acyl-carrier-protein] reductase (NADPH) (n-C16:1), EC 1.3.1.10
   H+ + NADPH + Trans-3-cis-9-palmitoleoyl-[acyl-carrier protein] → Cis-hexadec-9-enoyl-[acyl-carrier protein] (n-C16:1) + NADP+  (cytosol)

20. 3-oxoacyl-[acyl-carrier-protein] synthase (n-C18:1), EC 2.3.1.179
   H+ + Cis-hexadec-9-enoyl-[acyl-carrier protein] (n-C16:1) + Malonyl-[acyl-carrier protein] → 3-oxo-cis-vacc-11-enoyl-[acyl-carrier protein] + Acyl carrier protein + CO2  (cytosol)
   Genes: WP_010078907.1

21. 3-oxoacyl-[acyl-carrier-protein] reductase (n-C18:1), EC 1.1.1.100
   3-oxo-cis-vacc-11-enoyl-[acyl-carrier protein] + H+ + NADPH → (R)-3-hydroxy-cis-vacc-11-enoyl-[acyl-carrier protein] + NADP+  (cytosol)
   Genes: WP_010078857.1 or WP_010079168.1 or WP_012750876.1

22. 3-hydroxyacyl-[acyl-carrier-protein] dehydratase (n-C18:1), EC 4.2.1.61
   (R)-3-hydroxy-cis-vacc-11-enoyl-[acyl-carrier protein] → H2O + Trans-3-cis-11-vacceoyl-[acyl-carrier protein]  (cytosol)

23. Enoyl-[acyl-carrier-protein] reductase (NADH) (n-C18:1), EC 1.3.1.9
   H+ + NADH + Trans-3-cis-11-vacceoyl-[acyl-carrier protein] → NAD+ + Cis-octadec-11-enoyl-[acyl-carrier protein] (n-C18:1)  (cytosol)

24. Acyl-[acyl-carrier-protein] synthetase  (n-C16:0), EC 6.2.1.20
   Acyl carrier protein + ATP + Hexadecanoate (n-C16:0) → AMP + Palmitoyl-ACP (n-C16:0ACP) + Diphosphate  (cytosol)
   Genes: WP_010079298.1

25. Acyl-[acyl-carrier-protein] synthetase  (n-C16:1)
   Acyl carrier protein + ATP + Hexadecenoate (n-C16:1) → AMP + Cis-hexadec-9-enoyl-[acyl-carrier protein] (n-C16:1) + Diphosphate  (cytosol)
   Genes: WP_010079298.1

26. Fatty-acyl-ACP hydrolase, EC 3.1.2.14
   H2O + Cis-hexadec-9-enoyl-[acyl-carrier protein] (n-C16:1) → Acyl carrier protein + H+ + Hexadecenoate (n-C16:1)  (cytosol)

27. Acyl-[acyl-carrier-protein] synthetase  (n-C18:1)
   Acyl carrier protein + ATP + Octadecenoate (n-C18:1) → AMP + Cis-octadec-11-enoyl-[acyl-carrier protein] (n-C18:1) + Diphosphate  (cytosol)
   Genes: WP_010079298.1

28. Acyl-[acyl-carrier-protein] synthetase  (n-C18:0), EC 6.2.1.20
   Acyl carrier protein + ATP + Octadecanoate (n-C18:0) → AMP + Octadecanoyl-ACP (n-C18:0ACP) + Diphosphate  (cytosol)
   Genes: WP_010079298.1

29. Acyl-[acyl-carrier-protein] synthetase  (n-C12:0), EC 6.2.1.
   Acyl carrier protein + ATP + Dodecanoate (n-C12:0) → AMP + Dodecanoyl-ACP (n-C12:0ACP) + Diphosphate  (cytosol)
   Genes: WP_010079298.1

30. 3-oxoacyl-[acyl-carrier-protein] synthase (n-C14:0), EC 2.3.1.86
   Dodecanoyl-ACP (n-C12:0ACP) + H+ + Malonyl-[acyl-carrier protein] → 3-Oxotetradecanoyl-[acyl-carrier protein] + Acyl carrier protein + CO2  (cytosol)
   Genes: WP_010078907.1

31. 3-oxoacyl-[acyl-carrier-protein] reductase (n-C14:0), EC 2.3.1.86
   3-Oxotetradecanoyl-[acyl-carrier protein] + H+ + NADPH ⇌ (R)-3-Hydroxytetradecanoyl-[acyl-carrier protein] + NADP+  (cytosol)
   Genes: WP_010078857.1 or WP_010079168.1 or WP_012750876.1

32. Acyl-[acyl-carrier-protein] synthetase  (n-C10:0), EC 6.2.1.20
   Acyl carrier protein + ATP + Decanoate (n-C10:0) → AMP + Decanoyl-ACP (n-C10:0ACP) + Diphosphate  (cytosol)
   Genes: WP_010079298.1

33. 3-oxoacyl-[acyl-carrier-protein] synthase (n-C12:0), EC 2.3.1.86
   Decanoyl-ACP (n-C10:0ACP) + H+ + Malonyl-[acyl-carrier protein] → 3-Oxododecanoyl-[acyl-carrier protein] + Acyl carrier protein + CO2  (cytosol)
   Genes: WP_010078907.1

34. 3-oxoacyl-[acyl-carrier-protein] reductase (n-C12:0), EC 2.3.1.86
   3-Oxododecanoyl-[acyl-carrier protein] + H+ + NADPH ⇌ (R)-3-Hydroxydodecanoyl-[acyl-carrier protein] + NADP+  (cytosol)
   Genes: WP_010078857.1 or WP_010079168.1 or WP_012750876.1

35. Acyl-[acyl-carrier-protein] synthetase  (n-C8:0), EC 6.2.1.
   Acyl carrier protein + ATP + Octanoate (n-C8:0) → AMP + Octanoyl-ACP (n-C8:0ACP) + Diphosphate  (cytosol)
   Genes: WP_010079298.1

36. 3-oxoacyl-[acyl-carrier-protein] synthase (n-C10:0), EC 2.3.1.86
   H+ + Malonyl-[acyl-carrier protein] + Octanoyl-ACP (n-C8:0ACP) → 3-Oxodecanoyl-[acyl-carrier protein] + Acyl carrier protein + CO2  (cytosol)
   Genes: WP_010078907.1

37. 3-oxoacyl-[acyl-carrier-protein] reductase (n-C10:0), EC 2.3.1.86
   3-Oxodecanoyl-[acyl-carrier protein] + H+ + NADPH ⇌ (R)-3-Hydroxydecanoyl-[acyl-carrier protein] + NADP+  (cytosol)
   Genes: WP_010078857.1 or WP_010079168.1 or WP_012750876.1

38. D-alanine-D-alanine ligase (reversible), EC 6.3.2.4
   2 D-Alanine + ATP ⇌ ADP + D-Alanyl-D-alanine + H+ + Phosphate  (cytosol)
   Genes: WP_012750819.1

39. UDP-N-acetylmuramoyl-L-alanyl-D-glutamyl-meso-2,6-diaminopimeloyl-D-alanyl-D-alanine synthetase, EC 6.3.2.10
   D-Alanyl-D-alanine + ATP + UDP-N-acetylmuramoyl-L-alanyl-D-gamma-glutamyl-meso-2,6-diaminopimelate → ADP + H+ + Phosphate + UDP-N-acetylmuramoyl-L-alanyl-D-glutamyl-meso-2,6-diaminopimeloyl-D-alanyl-D-alanine  (cytosol)
   Genes: WP_010078497.1

40. Phospho-N-acetylmuramoyl-pentapeptide-transferase (meso-2,6-diaminopimelate), EC 2.7.8.13
   Undecaprenyl phosphate + UDP-N-acetylmuramoyl-L-alanyl-D-glutamyl-meso-2,6-diaminopimeloyl-D-alanyl-D-alanine → Undecaprenyl-diphospho-N-acetylmuramoyl-L-alanyl-D-glutamyl-meso-2,6-diaminopimeloyl-D-alanyl-D-alanine + UMP  (cytosol)
   Genes: WP_012750918.1

41. UDP-N-acetylglucosamine-N-acetylmuramyl-(pentapeptide)pyrophosphoryl-undecaprenol N-acetylglucosamine transferase, EC 2.4.1.227
   UDP-N-acetyl-D-glucosamine + Undecaprenyl-diphospho-N-acetylmuramoyl-L-alanyl-D-glutamyl-meso-2,6-diaminopimeloyl-D-alanyl-D-alanine → H+ + Undecaprenyl-diphospho-N-acetylmuramoyl-(N-acetylglucosamine)-L-ala-D-glu-meso-2,6-diaminopimeloyl-D-ala-D-ala + UDP  (cytosol)
   Genes: WP_010078501.1

42. Fatty-acid-CoA ligase (decanoate transport via vectoral Co-A coupling)
   ATP [cytosol] + CoA [cytosol] + Decanoate (n-C10:0) [periplasm] + H+ [periplasm] → AMP [cytosol] + Decanoyl-CoA (n-C10:0CoA) [cytosol] + H+ [cytosol] + Diphosphate [cytosol]
   Genes: WP_010080159.1 or WP_010080345.1

43. Fatty-acid-CoA thioesterase (decanoate), EC 3.1.2.2
   Decanoyl-CoA (n-C10:0CoA) + H2O → CoA + Decanoate (n-C10:0) + H+  (cytosol)
   Genes: WP_010078864.1

44. Fatty-acid-CoA ligase (dodecanoate transport via vectoral Co-A coupling)
   ATP [cytosol] + CoA [cytosol] + Dodecanoate (n-C12:0) [periplasm] + H+ [periplasm] → AMP [cytosol] + Dodecanoyl-CoA (n-C12:0CoA) [cytosol] + H+ [cytosol] + Diphosphate [cytosol]
   Genes: WP_010080159.1 or WP_010080345.1

45. Fatty-acid-CoA thioesterase (dodecanoate), EC 3.1.2.2
   Dodecanoyl-CoA (n-C12:0CoA) + H2O → CoA + Dodecanoate (n-C12:0) + H+  (cytosol)
   Genes: WP_010078864.1

46. Fatty-acid-CoA ligase (tetradecanoate transport via vectoral Co-A coupling)
   ATP [cytosol] + CoA [cytosol] + H+ [periplasm] + Tetradecanoate (n-C14:0) [periplasm] → AMP [cytosol] + H+ [cytosol] + Diphosphate [cytosol] + Tetradecanoyl-CoA (n-C14:0CoA) [cytosol]
   Genes: WP_010080159.1 or WP_010080345.1

47. Fatty-acid-CoA thioesterase (tetradecanoate), EC 3.1.2.2
   H2O + Tetradecanoyl-CoA (n-C14:0CoA) → CoA + H+ + Tetradecanoate (n-C14:0)  (cytosol)
   Genes: WP_010078864.1 or WP_010079945.1

48. Fatty-acid-CoA ligase (tetradecenoate transport via vectoral Co-A coupling)
   ATP [cytosol] + CoA [cytosol] + H+ [periplasm] + Tetradecenoate (n-C14:1) [periplasm] → AMP [cytosol] + H+ [cytosol] + Diphosphate [cytosol] + Tetradecenoyl-CoA (n-C14:1CoA) [cytosol]
   Genes: WP_010080159.1 or WP_010080345.1

49. Fatty-acid-CoA thioesterase (tetradecenoate)
   H2O + Tetradecenoyl-CoA (n-C14:1CoA) → CoA + H+ + Tetradecenoate (n-C14:1)  (cytosol)
   Genes: WP_010078864.1

50. Fatty-acid-CoA ligase (hexadecanoate transport via vectoral Co-A coupling)
   ATP [cytosol] + CoA [cytosol] + H+ [periplasm] + Hexadecanoate (n-C16:0) [periplasm] → AMP [cytosol] + H+ [cytosol] + Palmitoyl-CoA (n-C16:0CoA) [cytosol] + Diphosphate [cytosol]
   Genes: WP_010080159.1 or WP_010080345.1

51. Fatty-acid-CoA thioesterase (hexadecanoate), EC 3.1.2.22
   H2O + Palmitoyl-CoA (n-C16:0CoA) → CoA + H+ + Hexadecanoate (n-C16:0)  (cytosol)
   Genes: WP_010078864.1 or WP_010079945.1

52. Fatty-acid-CoA ligase (hexadecenoate transport via vectoral Co-A coupling)
   ATP [cytosol] + CoA [cytosol] + H+ [periplasm] + Hexadecenoate (n-C16:1) [periplasm] → AMP [cytosol] + H+ [cytosol] + Hexadecenoyl-CoA (n-C16:1CoA) [cytosol] + Diphosphate [cytosol]
   Genes: WP_010080159.1 or WP_010080345.1

53. Fatty-acid-CoA thioesterase (hexadecenoate)
   H2O + Hexadecenoyl-CoA (n-C16:1CoA) → CoA + H+ + Hexadecenoate (n-C16:1)  (cytosol)
   Genes: WP_010078864.1 or WP_010079945.1

54. Fatty-acid-CoA ligase (octadecanoate transport via vectoral Co-A coupling)
   ATP [cytosol] + CoA [cytosol] + H+ [periplasm] + Octadecanoate (n-C18:0) [periplasm] → AMP [cytosol] + H+ [cytosol] + Diphosphate [cytosol] + Stearoyl-CoA (n-C18:0CoA) [cytosol]
   Genes: WP_010080159.1 or WP_010080345.1

55. Fatty-acid-CoA thioesterase (octadecanoate), EC 3.1.2.2
   H2O + Stearoyl-CoA (n-C18:0CoA) → CoA + H+ + Octadecanoate (n-C18:0)  (cytosol)
   Genes: WP_010078864.1

56. Fatty-acid-CoA ligase (octadecenoate transport via vectoral Co-A coupling)
   ATP [cytosol] + CoA [cytosol] + H+ [periplasm] + Octadecenoate (n-C18:1) [periplasm] → AMP [cytosol] + H+ [cytosol] + Octadecenoyl-CoA (n-C18:1CoA) [cytosol] + Diphosphate [cytosol]
   Genes: WP_010080159.1 or WP_010080345.1

57. Fatty-acid-CoA thioesterase (octadecenoate)
   H2O + Octadecenoyl-CoA (n-C18:1CoA) → CoA + H+ + Octadecenoate (n-C18:1)  (cytosol)
   Genes: WP_010078864.1

58. Fatty-acid-CoA ligase (hexanoate transport via vectoral Co-A coupling)
   ATP [cytosol] + CoA [cytosol] + H+ [periplasm] + Hexanoate (n-C6:0) [periplasm] → AMP [cytosol] + H+ [cytosol] + Hexanoyl-CoA (n-C6:0CoA) [cytosol] + Diphosphate [cytosol]
   Genes: WP_010080159.1 or WP_010080345.1

59. Fatty-acid-CoA thioesterase (hexanoate)
   H2O + Hexanoyl-CoA (n-C6:0CoA) → CoA + H+ + Hexanoate (n-C6:0)  (cytosol)
   Genes: WP_010078864.1

60. Fatty-acid-CoA ligase (octanoate transport via vectoral Co-A coupling)
   ATP [cytosol] + CoA [cytosol] + H+ [periplasm] + Octanoate (n-C8:0) [periplasm] → AMP [cytosol] + H+ [cytosol] + Octanoyl-CoA (n-C8:0CoA) [cytosol] + Diphosphate [cytosol]
   Genes: WP_010080159.1 or WP_010080345.1

61. Fatty-acid-CoA thioesterase (octanoate)
   H2O + Octanoyl-CoA (n-C8:0CoA) → CoA + H+ + Octanoate (n-C8:0)  (cytosol)
   Genes: WP_010078864.1

62. Glucosamine-1-phosphate N-acetyltransferase, EC 2.3.1.157
   Acetyl-CoA + D-Glucosamine 1-phosphate → N-Acetyl-D-glucosamine 1-phosphate + CoA + H+  (cytosol)
   Genes: WP_010079288.1

63. UDP-N-acetylglucosamine diphosphorylase, EC 2.7.7.23
   N-Acetyl-D-glucosamine 1-phosphate + H+ + UTP → Diphosphate + UDP-N-acetyl-D-glucosamine  (cytosol)
   Genes: WP_010079288.1

64. UDP-N-acetylglucosamine 1-carboxyvinyltransferase, EC 2.5.1.7
   Phosphoenolpyruvate + UDP-N-acetyl-D-glucosamine → Phosphate + UDP-N-acetyl-3-O-(1-carboxyvinyl)-D-glucosamine  (cytosol)
   Genes: WP_002856412.1

65. UDP-N-acetylenolpyruvoylglucosamine reductase, EC 1.3.1.98
   H+ + NADPH + UDP-N-acetyl-3-O-(1-carboxyvinyl)-D-glucosamine → NADP+ + UDP-N-acetylmuramate  (cytosol)
   Genes: WP_010080355.1

66. UDP-N-acetylmuramoyl-L-alanine synthetase, EC 6.3.2.8
   L-Alanine + ATP + UDP-N-acetylmuramate → ADP + H+ + Phosphate + UDP-N-acetylmuramoyl-L-alanine  (cytosol)
   Genes: WP_012750916.1

67. UDP-N-acetylmuramoyl-L-alanyl-D-glutamate synthetase, EC 6.3.2.9
   ATP + D-Glutamate + UDP-N-acetylmuramoyl-L-alanine → ADP + H+ + Phosphate + UDP-N-acetylmuramoyl-L-alanyl-D-glutamate  (cytosol)
   Genes: WP_012750917.1

68. UDP-N-acetylmuramoyl-L-alanyl-D-glutamyl-meso-2,6-diaminopimelate synthetase, EC 6.3.2.13
   Meso-2,6-Diaminoheptanedioate + ATP + UDP-N-acetylmuramoyl-L-alanyl-D-glutamate → ADP + H+ + Phosphate + UDP-N-acetylmuramoyl-L-alanyl-D-gamma-glutamyl-meso-2,6-diaminopimelate  (cytosol)
   Genes: WP_010078496.1

69. UTP-glucose-1-phosphate uridylyltransferase (irreversible), EC 2.7.7.9
   D-Glucose 1-phosphate + H+ + UTP → Diphosphate + UDPglucose  (cytosol)
   Genes: WP_010078951.1

70. UDPglucose 6-dehydrogenase, EC 1.1.1.22
   H2O + 2 NAD+ + UDPglucose → 3 H+ + 2 NADH + UDP-D-glucuronate  (cytosol)
   Genes: WP_010078964.1 or WP_010079270.1

71. Glutamine-fructose-6-phosphate transaminase, EC 2.6.1.16
   D-Fructose 6-phosphate + L-Glutamine → D-Glucosamine 6-phosphate + L-Glutamate  (cytosol)
   Genes: WP_029248317.1

72. Phosphoglucosamine mutase, EC 5.4.2.10
   D-Glucosamine 1-phosphate ⇌ D-Glucosamine 6-phosphate  (cytosol)

73. Glutamate racemase, EC 5.1.1.3
   D-Glutamate ⇌ L-Glutamate  (cytosol)
   Genes: WP_010078998.1

74. Mannose-1-phosphate guanylyltransferase (GDP), EC 2.7.7.22
   GDP + H+ + D-Mannose 1-phosphate → GDP-D-mannose + Phosphate  (cytosol)
   Genes: WP_002856569.1

75. GDP-mannose mannosyl hydrolase
   GDP-D-mannose + H2O → GDP + H+ + D-Mannose  (cytosol)

76. Myo-inositol 1-phosphatase, EC 3.1.3.25
   H2O + 1D-myo-Inositol 1-phosphate → Myo-Inositol + Phosphate  (cytosol)
   Genes: WP_012750769.1

77. Undecaprenyl-diphosphatase
   H2O + Undecaprenyl diphosphate → H+ + Phosphate + Undecaprenyl phosphate  (cytosol)
   Genes: WP_010078676.1

Subsystem: Cell Envelope Biosynthesis